59750.5 (emmamglass/ProbioticsAndWomensHealth): Biosynthesis of unsaturated fatty acids
Organism: Mycolicibacterium wolinskyi
5 reactions and 66 genes.
The model file names no subsystems; reactions are grouped by the subsystem or pathway that their identifiers have in BiGG, VMH, KEGG or MetaCyc, so a group may be only a fragment of its pathway.
The model names genes by KEGG entries, such as halo:BWR19_05590. These are probably homologs, not this organism's own genes.

- 3-Oxostearoyl-CoA + NADPH + H+ <=> 3-Hydroxystearoyl-CoA + NADP in the cytosol. rxn07573 (EC 1.1.1.-), encoded by halo:BWR19_05590 or sti:Sthe_3439 or ppy:PPE_04871 or myv:G155_09905 or mkn:MKAN_15770 or cwo:Cwoe_2839 or acta:C1701_00160 or mdx:BTO20_35055 or cau:Caur_3262 or mmar:MODMU_1763 or mgo:AFA91_01460 or msm:MSMEG_6011 or pcaf:DSC91_007185 or dwd:DSCW_59070 or msm:MSMEG_3823 or msm:MSMEG_0372 or hdl:HALDL1_15560 or tbi:Tbis_2524 or brw:GOP56_10450 or let:O77CONTIG1_02949 or aab:A4R43_40055 or msa:Mycsm_04166 or sdv:BN159_1659 or ndk:I601_3219 or hqi:H9L05_06265 or msa:Mycsm_05104 or rop:ROP_20510 or mdx:BTO20_10440 or dwd:DSCW_59060 or myv:G155_05125 or salt:AO058_12060 or pko:PKOR_18575 or mpli:E1742_23205 or pzh:CX676_07525 or mavi:RC58_11765 or mgro:FZ046_08265 or ppoa:BJK05_12730 or mdx:BTO20_08315 or myv:G155_10625 or aba:Acid345_0265 or mch:Mchl_0336 or nno:NONO_c23190 or pyg:AWM70_19180 or bfm:BP422_06270 or myv:G155_20720 or hali:BV210_08305 or mgo:AFA91_01800 or mdx:BTO20_24185 or mmal:CKJ54_08635 or amd:AMED_4941 or pao:Pat9b_5550 or tpro:Ga0080559_TMP772 or rul:UC8_13170 or mft:XA26_08030 or mmed:Mame_03697 or sacg:FDZ84_06455 or halg:HUG10_15610 or bph:Bphy_0342 or mno:Mnod_3437 or ndk:I601_0570 or myv:G155_18785 or rhod:AOT96_05900 or mauu:NCTC10437_00966.
- (6Z,9Z,12Z,15Z,18Z,21Z)-3-Hydroxytetracosahexa-6,9,12,15,18,21- enoyl-CoA <=> H2O + (2E,6Z,9Z,12Z,15Z,18Z,21Z)-Tetracosahepta-2,6,9,12,15,18,21-enoyl- CoA in the cytosol. rxn07725 (EC 4.2.1.-), encoded by mft:XA26_11260.
- (2E,6Z,9Z,12Z,15Z,18Z,21Z)-Tetracosahepta-2,6,9,12,15,18,21-enoyl- CoA + FADH2 => (6Z,9Z,12Z,15Z,18Z,21Z)-Tetracosahexaenoyl-CoA + FAD in the cytosol. rxn07724 (EC 1.3.3.6), encoded by cdo:CDOO_09020 or myv:G155_19035.
- (6Z,9Z,12Z,15Z,18Z)-3-Hydroxytetracosapenta-6,9,12,15,18-enoyl-CoA <=> H2O + (2E,6Z,9Z,12Z,15Z,18Z)-Tetracosahexa-2,6,9,12,15,18-enoyl-CoA in the cytosol. rxn07741 (EC 4.2.1.-), encoded by mft:XA26_11260.
- (2E,6Z,9Z,12Z,15Z,18Z)-Tetracosahexa-2,6,9,12,15,18-enoyl-CoA + FADH2 => (6Z,9Z,12Z,15Z,18Z)-Tetracosapentaenoyl-CoA + FAD in the cytosol. rxn07740 (EC 1.3.3.6), encoded by cdo:CDOO_09020 or myv:G155_19035.